Fluorobenzoate degradation in Bacteroides gallinarum (metagenomic species pangenome msp_0520c)
Subsystem of Gut microbiome atlas model msp_0520c, a genome-scale metabolic model of Bacteroides gallinarum (metagenomic species pangenome msp_0520c). It holds 5 reactions.
The model file names no subsystems; reactions are grouped by the subsystem or pathway that their identifiers have in BiGG, VMH, KEGG or MetaCyc, so a group may be only a fragment of its pathway.

- NADH + O2 + H+ + 2-Fluorobenzoate → NAD + 2-Fluorocyclohexadiene-cis,cis-1,2-diol-1-carboxylate in the cytosol. 2-fluorobenzoate,NADH:oxygen oxidoreductase (1,2-hydroxylating) (EC 1.14.12.10), no gene assigned.
- NADH + O2 + H+ + 2-Fluorobenzoate → NAD + 6-Fluorocyclohexadiene-cis,cis-1,2-diol-1-carboxylate in the cytosol. 2-fluorobenzoate,NADH:oxygen oxidoreductase (1,2-hydroxylating) (EC 1.14.12.10), no gene assigned.
- NADH + O2 + H+ + 3-Fluorobenzoate → NAD + 3-Fluorocyclohexadiene-cis,cis-1,2-diol-1-carboxylate in the cytosol. 3-fluorobenzoate,NADH:oxygen oxidoreductase (1,2-hydroxylating) (EC 1.14.12.10), no gene assigned.
- NADH + O2 + H+ + 3-Fluorobenzoate → NAD + 5-Fluorocyclohexadiene-cis,cis-1,2-diol-1-carboxylate in the cytosol. 3-fluorobenzoate,NADH:oxygen oxidoreductase (1,2-hydroxylating) (EC 1.14.12.10), no gene assigned.
- NADH + O2 + H+ + 4-Fluorobenzoate → NAD + 4-Fluorocyclohexadiene-cis,cis-1,2-diol-1-carboxylate in the cytosol. 4-fluorobenzoate,NADH:oxygen oxidoreductase (1,2-hydroxylating) (EC 1.14.12.10), no gene assigned.